AGORA2 Streptococcus dysgalactiae subsp dysgalactiae ATCC 27957: Tryptophan metabolism
Organism: Streptococcus dysgalactiae subsp dysgalactiae ATCC 27957
4 reactions and 3 genes.

1. 5-Hydroxy-L-Tryptophan Decarboxy-Lyase (5HLTDL), EC 4.1.1.28
   5-hydroxy-L-tryptophan + H+ -> CO2 + Serotonin  (cytosol)
   Genes: g.2862.peg.1027

2. 5-Hydroxykynurenamine Decarboxy-Lyase (5HXKYNDCL), EC 4.1.1.28
   5-hydroxykynurenine + H+ -> 5-Hydroxykynurenamine + CO2  (cytosol)
   Genes: g.2862.peg.1027

3. Acetyl Coenzyme A C-Acetyltransferase (ACACT1r), EC 2.3.1.9
   2 Acetyl-CoA <-> Acetoacetyl-CoA + CoA  (cytosol)
   Genes: (g.2862.peg.236 or g.2862.peg.1436) or (g.2862.peg.1436 or g.2862.peg.236)

4. L-Tryptophan Decarboxy-Lyase (LTDCL), EC 4.1.1.28
   H+ + L-tryptophan -> CO2 + Tryptamine  (cytosol)
   Genes: g.2862.peg.1027